One subsystem of blankName (saracardoso/Metabolic_Models), a genome-scale metabolic model of Homo sapiens: 173 reactions and 4 genes.

- cholesterol-ester-laur + H2O -> cholesterol + H+ + lauric acid in the lysosome. MAR03538 (EC 3.1.1.13), encoded by LIPA or CEL.
- cholesterol-ester-tridec + H2O -> cholesterol + H+ + tridecylic acid in the lysosome. MAR03539 (EC 3.1.1.13), encoded by LIPA or CEL.
- cholesterol-ester-myrist + H2O -> cholesterol + H+ + myristic acid in the lysosome. MAR03540 (EC 3.1.1.13), encoded by LIPA or CEL.
- cholesterol-ester-9-tetrade + H2O -> (9E)-tetradecenoic acid + cholesterol + H+ in the lysosome. MAR03541 (EC 3.1.1.13), encoded by LIPA or CEL.
- cholesterol-ester-7-tetrade + H2O -> (7Z)-tetradecenoic acid + cholesterol + H+ in the lysosome. MAR03542 (EC 3.1.1.13), encoded by LIPA or CEL.
- cholesterol-ester-5-tetra + H2O -> cholesterol + H+ + physeteric acid in the lysosome. MAR03543 (EC 3.1.1.13), encoded by LIPA or CEL.
- cholesterol-ester-penta + H2O -> cholesterol + H+ + pentadecylic acid in the lysosome. MAR03544 (EC 3.1.1.13), encoded by LIPA or CEL.
- cholesterol-ester-palm + H2O -> cholesterol + H+ + palmitate in the lysosome. MAR03545 (EC 3.1.1.13), encoded by LIPA or CEL. PMID 11230747, 8112342.
- cholesterol-ester-7-hexa + H2O -> 7-palmitoleic acid + cholesterol + H+ in the lysosome. MAR03546 (EC 3.1.1.13), encoded by LIPA or CEL.
- cholesterol-ester-palmn + H2O -> cholesterol + H+ + palmitolate in the lysosome. MAR03547 (EC 3.1.1.13), encoded by LIPA or CEL.
- cholesterol-ester-hepta + H2O -> cholesterol + H+ + margaric acid in the lysosome. MAR03548 (EC 3.1.1.13), encoded by LIPA or CEL.
- cholesterol-ester-10-hepta + H2O -> (10Z)-heptadecenoic acid + cholesterol + H+ in the lysosome. MAR03549 (EC 3.1.1.13), encoded by LIPA or CEL.
- cholesterol-ester-9-heptade + H2O -> 9-heptadecylenic acid + cholesterol + H+ in the lysosome. MAR03550 (EC 3.1.1.13), encoded by LIPA or CEL.
- cholesterol-ester-stea + H2O -> cholesterol + H+ + stearate in the lysosome. MAR03551 (EC 3.1.1.13), encoded by LIPA or CEL. PMID 11230747, 8112342.
- cholesterol-ester-ol + H2O -> cholesterol + H+ + oleate in the lysosome. MAR03552 (EC 3.1.1.13), encoded by LIPA or CEL. PMID 11230747, 8112342.
- cholesterol-ester-13-octade + H2O -> (13Z)-octadecenoic acid + cholesterol + H+ in the lysosome. MAR03553 (EC 3.1.1.13), encoded by LIPA or CEL.
- cholesterol-ester-cis-vac + H2O -> cholesterol + cis-vaccenic acid + H+ in the lysosome. MAR03554 (EC 3.1.1.13), encoded by LIPA or CEL.
- cholesterol-ester-9-octa + H2O -> cholesterol + elaidate + H+ in the lysosome. MAR03555 (EC 3.1.1.13), encoded by LIPA or CEL.
- cholesterol-ester-7-octade + H2O -> (7Z)-octadecenoic acid + cholesterol + H+ in the lysosome. MAR03556 (EC 3.1.1.13), encoded by LIPA or CEL.
- cholesterol-ester-6,9-octa + H2O -> (6Z,9Z)-octadecadienoic acid + cholesterol + H+ in the lysosome. MAR03557 (EC 3.1.1.13), encoded by LIPA or CEL.
- cholesterol-ester-nanode + H2O -> cholesterol + H+ + nonadecylic acid in the lysosome. MAR03558 (EC 3.1.1.13), encoded by LIPA or CEL.
- cholesterol-ester-eico + H2O -> cholesterol + eicosanoate + H+ in the lysosome. MAR03559 (EC 3.1.1.13), encoded by LIPA or CEL.
- cholesterol-ester-13-eicose + H2O -> (13Z)-eicosenoic acid + cholesterol + H+ in the lysosome. MAR03560 (EC 3.1.1.13), encoded by LIPA or CEL.
- cholesterol-ester-11-eico + H2O -> cholesterol + cis-gondoic acid + H+ in the lysosome. MAR03561 (EC 3.1.1.13), encoded by LIPA or CEL.
- cholesterol-ester-9-eicose + H2O -> 9-eicosenoic acid + cholesterol + H+ in the lysosome. MAR03562 (EC 3.1.1.13), encoded by LIPA or CEL.
- cholesterol-ester-8,11-eico + H2O -> 8,11-eicosadienoic acid + cholesterol + H+ in the lysosome. MAR03563 (EC 3.1.1.13), encoded by LIPA or CEL.
- cholesterol-ester-5,8,11-eico + H2O -> cholesterol + H+ + mead acid in the lysosome. MAR03564 (EC 3.1.1.13), encoded by LIPA or CEL.
- cholesterol-ester-heneico + H2O -> cholesterol + H+ + henicosanoic acid in the lysosome. MAR03565 (EC 3.1.1.13), encoded by LIPA or CEL.
- cholesterol-ester-docosa + H2O -> behenic acid + cholesterol + H+ in the lysosome. MAR03566 (EC 3.1.1.13), encoded by LIPA or CEL.
- cholesterol-ester-13-docose + H2O -> cholesterol + cis-erucic acid + H+ in the lysosome. MAR03567 (EC 3.1.1.13), encoded by LIPA or CEL.
- cholesterol-ester-11-docose + H2O -> cholesterol + cis-cetoleic acid + H+ in the lysosome. MAR03568 (EC 3.1.1.13), encoded by LIPA or CEL.
- cholesterol-ester-trico + H2O -> cholesterol + H+ + tricosanoic acid in the lysosome. MAR03569 (EC 3.1.1.13), encoded by LIPA or CEL.
- cholesterol-ester-tetraco + H2O -> cholesterol + H+ + lignocerate in the lysosome. MAR03570 (EC 3.1.1.13), encoded by LIPA or CEL.
- cholesterol-ester-15-tetra + H2O -> cholesterol + H+ + nervonic acid in the lysosome. MAR03571 (EC 3.1.1.13), encoded by LIPA or CEL.
- cholesterol-ester-hexacosa + H2O -> cerotic acid + cholesterol + H+ in the lysosome. MAR03572 (EC 3.1.1.13), encoded by LIPA or CEL.
- cholesterol-ester-hexecose + H2O -> cholesterol + H+ + ximenic acid in the lysosome. MAR03573 (EC 3.1.1.13), encoded by LIPA or CEL.
- cholesterol-ester-linolen + H2O -> cholesterol + H+ + linolenate in the lysosome. MAR03574 (EC 3.1.1.13), encoded by LIPA or CEL.
- cholesterol-ester-6,9,12,15-octa + H2O -> cholesterol + H+ + stearidonic acid in the lysosome. MAR03575 (EC 3.1.1.13), encoded by LIPA or CEL.
- cholesterol-ester-8,11,14,17-eico + H2O -> cholesterol + H+ + omega-3-arachidonic acid in the lysosome. MAR03576 (EC 3.1.1.13), encoded by LIPA or CEL.
- cholesterol-ester-5,8,11,14,17-eico + H2O -> cholesterol + EPA + H+ in the lysosome. MAR03577 (EC 3.1.1.13), encoded by LIPA or CEL.
- cholesterol-ester-7,10,13,16,19-docosa + H2O -> cholesterol + DPA + H+ in the lysosome. MAR03578 (EC 3.1.1.13), encoded by LIPA or CEL.
- cholesterol-ester-9,12,15,18,21-tetra + H2O -> (9Z,12Z,15Z,18Z,21Z)-TPA + cholesterol + H+ in the lysosome. MAR03579 (EC 3.1.1.13), encoded by LIPA or CEL.
- cholesterol-ester-6,9,12,15,18,21-tetra + H2O -> (6Z,9Z,12Z,15Z,18Z,21Z)-THA + cholesterol + H+ in the lysosome. MAR03580 (EC 3.1.1.13), encoded by LIPA or CEL.
- cholesterol-ester-4,7,10,13,16,19-doco + H2O -> cholesterol + DHA + H+ in the lysosome. MAR03581 (EC 3.1.1.13), encoded by LIPA or CEL.
- cholesterol-ester-11,14,17-eico + H2O -> (11Z,14Z,17Z)-eicosatrienoic acid + cholesterol + H+ in the lysosome. MAR03582 (EC 3.1.1.13), encoded by LIPA or CEL.
- cholesterol-ester-13,16,19-doco + H2O -> 13,16,19-docosatrienoic acid + cholesterol + H+ in the lysosome. MAR03583 (EC 3.1.1.13), encoded by LIPA or CEL.
- cholesterol-ester-10,13,16,19-docosa + H2O -> 10,13,16,19-docosatetraenoic acid + cholesterol + H+ in the lysosome. MAR03584 (EC 3.1.1.13), encoded by LIPA or CEL.
- cholesterol-ester-12,15,18,21-tetracosa + H2O -> 12,15,18,21-tetracosatetraenoic acid + cholesterol + H+ in the lysosome. MAR03585 (EC 3.1.1.13), encoded by LIPA or CEL.
- cholesterol-ester-lin + H2O -> cholesterol + H+ + linoleate in the lysosome. MAR03586 (EC 3.1.1.13), encoded by LIPA or CEL. PMID 11230747, 8112342.
- cholesterol-ester-gamma-lin + H2O -> cholesterol + gamma-linolenate + H+ in the lysosome. MAR03587 (EC 3.1.1.13), encoded by LIPA or CEL.
- cholesterol-ester-dihomo-gamma + H2O -> cholesterol + dihomo-gamma-linolenate + H+ in the lysosome. MAR03588 (EC 3.1.1.13), encoded by LIPA or CEL.
- cholesterol-ester-arach + H2O -> arachidonate + cholesterol + H+ in the lysosome. MAR03589 (EC 3.1.1.13), encoded by LIPA or CEL. PMID 11230747, 8112342.
- cholesterol-ester-7,10,13,16-docosa + H2O -> adrenic acid + cholesterol + H+ in the lysosome. MAR03590 (EC 3.1.1.13), encoded by LIPA or CEL.
- cholesterol-ester-9,12,15,18-tetraco + H2O -> (9Z,12Z,15Z,18Z)-TTA + cholesterol + H+ in the lysosome. MAR03591 (EC 3.1.1.13), encoded by LIPA or CEL.
- cholesterol-ester-6,9,12,15,18-tetraco + H2O -> (6Z,9Z,12Z,15Z,18Z)-TPA + cholesterol + H+ in the lysosome. MAR03592 (EC 3.1.1.13), encoded by LIPA or CEL.
- cholesterol-ester-4,7,10,13,16-docosa + H2O -> (4Z,7Z,10Z,13Z,16Z)-DPA + cholesterol + H+ in the lysosome. MAR03593 (EC 3.1.1.13), encoded by LIPA or CEL.
- cholesterol-ester-11,14-eicosa + H2O -> (11Z,14Z)-eicosadienoic acid + cholesterol + H+ in the lysosome. MAR03594 (EC 3.1.1.13), encoded by LIPA or CEL.
- cholesterol-ester-13,16-docosa + H2O -> (13Z,16Z)-docosadienoic acid + cholesterol + H+ in the lysosome. MAR03595 (EC 3.1.1.13), encoded by LIPA or CEL.
- cholesterol-ester-10,13,16-docosa + H2O -> 10,13,16-docosatriynoic acid + cholesterol + H+ in the lysosome. MAR03596 (EC 3.1.1.13), encoded by LIPA or CEL.
- cholesterol + lauroyl-CoA -> cholesterol-ester-laur + CoA in the endoplasmic reticulum. MAR03625 (EC 2.3.1.26), encoded by SOAT1 or SOAT2.
- cholesterol-ester-laur + H2O -> cholesterol + H+ + lauric acid in the endoplasmic reticulum. MAR03684 (EC 3.1.1.13), encoded by LIPA or CEL. Closed in the default model.
- cholesterol + tridecanoyl-CoA -> cholesterol-ester-tridec + CoA in the endoplasmic reticulum. MAR03626 (EC 2.3.1.26), encoded by SOAT1 or SOAT2.
- cholesterol-ester-tridec + H2O -> cholesterol + H+ + tridecylic acid in the endoplasmic reticulum. MAR03685 (EC 3.1.1.13), encoded by LIPA or CEL. Closed in the default model.
- cholesterol + myristoyl-CoA -> cholesterol-ester-myrist + CoA in the endoplasmic reticulum. MAR03627 (EC 2.3.1.26), encoded by SOAT1 or SOAT2.
- cholesterol-ester-myrist + H2O -> cholesterol + H+ + myristic acid in the endoplasmic reticulum. MAR03686 (EC 3.1.1.13), encoded by LIPA or CEL. Closed in the default model.
- (9E)-tetradecenoyl-CoA + cholesterol -> cholesterol-ester-9-tetrade + CoA in the endoplasmic reticulum. MAR03628 (EC 2.3.1.26), encoded by SOAT1 or SOAT2.
- cholesterol-ester-9-tetrade + H2O -> (9E)-tetradecenoic acid + cholesterol + H+ in the endoplasmic reticulum. MAR03687 (EC 3.1.1.13), encoded by LIPA or CEL. Closed in the default model.
- (7Z)-tetradecenoyl-CoA + cholesterol -> cholesterol-ester-7-tetrade + CoA in the endoplasmic reticulum. MAR03629 (EC 2.3.1.26), encoded by SOAT1 or SOAT2.
- cholesterol-ester-7-tetrade + H2O -> (7Z)-tetradecenoic acid + cholesterol + H+ in the endoplasmic reticulum. MAR03688 (EC 3.1.1.13), encoded by LIPA or CEL. Closed in the default model.
- 5-tetradecenoyl-CoA + cholesterol -> cholesterol-ester-5-tetra + CoA in the endoplasmic reticulum. MAR03630 (EC 2.3.1.26), encoded by SOAT1 or SOAT2.
- cholesterol-ester-5-tetra + H2O -> cholesterol + H+ + physeteric acid in the endoplasmic reticulum. MAR03689 (EC 3.1.1.13), encoded by LIPA or CEL. Closed in the default model.
- cholesterol + pentadecanoyl-CoA -> cholesterol-ester-penta + CoA in the endoplasmic reticulum. MAR03631 (EC 2.3.1.26), encoded by SOAT1 or SOAT2.
- cholesterol-ester-penta + H2O -> cholesterol + H+ + pentadecylic acid in the endoplasmic reticulum. MAR03690 (EC 3.1.1.13), encoded by LIPA or CEL. Closed in the default model.
- cholesterol + palmitoyl-CoA -> cholesterol-ester-palm + CoA in the endoplasmic reticulum. MAR03632 (EC 2.3.1.26), encoded by SOAT1 or SOAT2. PMID 2760547, 7822296, 9242919.
- cholesterol-ester-palm + H2O -> cholesterol + H+ + palmitate in the endoplasmic reticulum. MAR03691 (EC 3.1.1.13), encoded by LIPA or CEL. PMID 11230747, 8112342. Closed in the default model.
- 7-hexadecenoyl-CoA + cholesterol -> cholesterol-ester-7-hexa + CoA in the endoplasmic reticulum. MAR03633 (EC 2.3.1.26), encoded by SOAT1 or SOAT2.
- cholesterol-ester-7-hexa + H2O -> 7-palmitoleic acid + cholesterol + H+ in the endoplasmic reticulum. MAR03692 (EC 3.1.1.13), encoded by LIPA or CEL. Closed in the default model.
- cholesterol + palmitoleoyl-CoA -> cholesterol-ester-palmn + CoA in the endoplasmic reticulum. MAR03634 (EC 2.3.1.26), encoded by SOAT1 or SOAT2. PMID 2760547, 7822296, 9242919.
- cholesterol-ester-palmn + H2O -> cholesterol + H+ + palmitolate in the endoplasmic reticulum. MAR03693 (EC 3.1.1.13), encoded by LIPA or CEL. PMID 11230747, 8112342. Closed in the default model.
- cholesterol + heptadecanoyl-CoA -> cholesterol-ester-hepta + CoA in the endoplasmic reticulum. MAR03635 (EC 2.3.1.26), encoded by SOAT1 or SOAT2.
- cholesterol-ester-hepta + H2O -> cholesterol + H+ + margaric acid in the endoplasmic reticulum. MAR03694 (EC 3.1.1.13), encoded by LIPA or CEL. Closed in the default model.
- (10Z)-heptadecenoyl-CoA + cholesterol -> cholesterol-ester-10-hepta + CoA in the endoplasmic reticulum. MAR03636 (EC 2.3.1.26), encoded by SOAT1 or SOAT2.
- cholesterol-ester-10-hepta + H2O -> (10Z)-heptadecenoic acid + cholesterol + H+ in the endoplasmic reticulum. MAR03695 (EC 3.1.1.13), encoded by LIPA or CEL. Closed in the default model.
- 9-heptadecenoyl-CoA + cholesterol -> cholesterol-ester-9-heptade + CoA in the endoplasmic reticulum. MAR03637 (EC 2.3.1.26), encoded by SOAT1 or SOAT2.
- cholesterol-ester-9-heptade + H2O -> 9-heptadecylenic acid + cholesterol + H+ in the endoplasmic reticulum. MAR03696 (EC 3.1.1.13), encoded by LIPA or CEL. Closed in the default model.
- cholesterol + stearoyl-CoA -> cholesterol-ester-stea + CoA in the endoplasmic reticulum. MAR03638 (EC 2.3.1.26), encoded by SOAT1 or SOAT2. PMID 2760547, 7822296, 9242919.
- cholesterol-ester-stea + H2O -> cholesterol + H+ + stearate in the endoplasmic reticulum. MAR03697 (EC 3.1.1.13), encoded by LIPA or CEL. PMID 11230747, 8112342. Closed in the default model.
- (13Z)-octadecenoyl-CoA + cholesterol -> cholesterol-ester-13-octade + CoA in the endoplasmic reticulum. MAR03639 (EC 2.3.1.26), encoded by SOAT1 or SOAT2.
- cholesterol-ester-13-octade + H2O -> (13Z)-octadecenoic acid + cholesterol + H+ in the endoplasmic reticulum. MAR03698 (EC 3.1.1.13), encoded by LIPA or CEL. Closed in the default model.
- cholesterol + cis-vaccenoyl-CoA -> cholesterol-ester-cis-vac + CoA in the endoplasmic reticulum. MAR03640 (EC 2.3.1.26), encoded by SOAT1 or SOAT2.
- cholesterol-ester-cis-vac + H2O -> cholesterol + cis-vaccenic acid + H+ in the endoplasmic reticulum. MAR03699 (EC 3.1.1.13), encoded by LIPA or CEL. Closed in the default model.
- cholesterol + oleoyl-CoA -> cholesterol-ester-ol + CoA in the endoplasmic reticulum. MAR03641 (EC 2.3.1.26), encoded by SOAT1 or SOAT2. PMID 2760547, 7822296, 9242919.
- cholesterol-ester-ol + H2O -> cholesterol + H+ + oleate in the endoplasmic reticulum. MAR03700 (EC 3.1.1.13), encoded by LIPA or CEL. PMID 11230747, 8112342. Closed in the default model.
- (9E)-octadecenoyl-CoA + cholesterol -> cholesterol-ester-9-octa + CoA in the endoplasmic reticulum. MAR03642 (EC 2.3.1.26), encoded by SOAT1 or SOAT2.
- cholesterol-ester-9-octa + H2O -> cholesterol + elaidate + H+ in the endoplasmic reticulum. MAR03701 (EC 3.1.1.13), encoded by LIPA or CEL. Closed in the default model.
- (7Z)-octadecenoyl-CoA + cholesterol -> cholesterol-ester-7-octade + CoA in the endoplasmic reticulum. MAR03643 (EC 2.3.1.26), encoded by SOAT1 or SOAT2.
- (6Z,9Z)-octadecadienoyl-CoA + cholesterol -> cholesterol-ester-6,9-octa + CoA in the endoplasmic reticulum. MAR03644 (EC 2.3.1.26), encoded by SOAT1 or SOAT2.
- cholesterol-ester-6,9-octa + H2O -> (6Z,9Z)-octadecadienoic acid + cholesterol + H+ in the endoplasmic reticulum. MAR03703 (EC 3.1.1.13), encoded by LIPA or CEL. Closed in the default model.
- cholesterol + nonadecanoyl-CoA -> cholesterol-ester-nanode + CoA in the endoplasmic reticulum. MAR03645 (EC 2.3.1.26), encoded by SOAT1 or SOAT2.
- cholesterol-ester-nanode + H2O -> cholesterol + H+ + nonadecylic acid in the endoplasmic reticulum. MAR03704 (EC 3.1.1.13), encoded by LIPA or CEL. Closed in the default model.
- cholesterol + eicosanoyl-CoA -> cholesterol-ester-eico + CoA in the endoplasmic reticulum. MAR03646 (EC 2.3.1.26), encoded by SOAT1 or SOAT2.
- cholesterol-ester-eico + H2O -> cholesterol + eicosanoate + H+ in the endoplasmic reticulum. MAR03705 (EC 3.1.1.13), encoded by LIPA or CEL. Closed in the default model.
- (13Z)-eicosenoyl-CoA + cholesterol -> cholesterol-ester-13-eicose + CoA in the endoplasmic reticulum. MAR03647 (EC 2.3.1.26), encoded by SOAT1 or SOAT2.
- cholesterol-ester-13-eicose + H2O -> (13Z)-eicosenoic acid + cholesterol + H+ in the endoplasmic reticulum. MAR03706 (EC 3.1.1.13), encoded by LIPA or CEL. Closed in the default model.
- (11Z)-eicosenoyl-CoA + cholesterol -> cholesterol-ester-11-eico + CoA in the endoplasmic reticulum. MAR03648 (EC 2.3.1.26), encoded by SOAT1 or SOAT2.
- cholesterol-ester-11-eico + H2O -> cholesterol + cis-gondoic acid + H+ in the endoplasmic reticulum. MAR03707 (EC 3.1.1.13), encoded by LIPA or CEL. Closed in the default model.
- 9-eicosenoyl-CoA + cholesterol -> cholesterol-ester-9-eicose + CoA in the endoplasmic reticulum. MAR03649 (EC 2.3.1.26), encoded by SOAT1 or SOAT2.
- cholesterol-ester-9-eicose + H2O -> 9-eicosenoic acid + cholesterol + H+ in the endoplasmic reticulum. MAR03708 (EC 3.1.1.13), encoded by LIPA or CEL. Closed in the default model.
- (8Z,11Z)-eicosadienoyl-CoA + cholesterol -> cholesterol-ester-8,11-eico + CoA in the endoplasmic reticulum. MAR03650 (EC 2.3.1.26), encoded by SOAT1 or SOAT2.
- cholesterol-ester-8,11-eico + H2O -> 8,11-eicosadienoic acid + cholesterol + H+ in the endoplasmic reticulum. MAR03709 (EC 3.1.1.13), encoded by LIPA or CEL. Closed in the default model.
- (5Z,8Z,11Z)-eicosatrienoyl-CoA + cholesterol -> cholesterol-ester-5,8,11-eico + CoA in the endoplasmic reticulum. MAR03651 (EC 2.3.1.26), encoded by SOAT1 or SOAT2.
- cholesterol-ester-5,8,11-eico + H2O -> cholesterol + H+ + mead acid in the endoplasmic reticulum. MAR03710 (EC 3.1.1.13), encoded by LIPA or CEL. Closed in the default model.
- cholesterol + heneicosanoyl-CoA -> cholesterol-ester-heneico + CoA in the endoplasmic reticulum. MAR03652 (EC 2.3.1.26), encoded by SOAT1 or SOAT2.
- cholesterol-ester-heneico + H2O -> cholesterol + H+ + henicosanoic acid in the endoplasmic reticulum. MAR03711 (EC 3.1.1.13), encoded by LIPA or CEL. Closed in the default model.
- cholesterol + docosanoyl-CoA -> cholesterol-ester-docosa + CoA in the endoplasmic reticulum. MAR03653 (EC 2.3.1.26), encoded by SOAT1 or SOAT2.
- cholesterol-ester-docosa + H2O -> behenic acid + cholesterol + H+ in the endoplasmic reticulum. MAR03712 (EC 3.1.1.13), encoded by LIPA or CEL. Closed in the default model.
- (13Z)-docosenoyl-CoA + cholesterol -> cholesterol-ester-13-docose + CoA in the endoplasmic reticulum. MAR03654 (EC 2.3.1.26), encoded by SOAT1 or SOAT2.
- cholesterol-ester-13-docose + H2O -> cholesterol + cis-erucic acid + H+ in the endoplasmic reticulum. MAR03713 (EC 3.1.1.13), encoded by LIPA or CEL. Closed in the default model.
- (11Z)-docosenoyl-CoA + cholesterol -> cholesterol-ester-11-docose + CoA in the endoplasmic reticulum. MAR03655 (EC 2.3.1.26), encoded by SOAT1 or SOAT2.
- cholesterol-ester-11-docose + H2O -> cholesterol + cis-cetoleic acid + H+ in the endoplasmic reticulum. MAR03714 (EC 3.1.1.13), encoded by LIPA or CEL. Closed in the default model.
- cholesterol + tricosanoyl-CoA -> cholesterol-ester-trico + CoA in the endoplasmic reticulum. MAR03656 (EC 2.3.1.26), encoded by SOAT1 or SOAT2.
- cholesterol-ester-trico + H2O -> cholesterol + H+ + tricosanoic acid in the endoplasmic reticulum. MAR03715 (EC 3.1.1.13), encoded by LIPA or CEL. Closed in the default model.
- cholesterol + tetracosanoyl-CoA -> cholesterol-ester-tetraco + CoA in the endoplasmic reticulum. MAR03657 (EC 2.3.1.26), encoded by SOAT1 or SOAT2.
- cholesterol-ester-tetraco + H2O -> cholesterol + H+ + lignocerate in the endoplasmic reticulum. MAR03716 (EC 3.1.1.13), encoded by LIPA or CEL. Closed in the default model.
- (15Z)-tetracosenoyl-CoA + cholesterol -> cholesterol-ester-15-tetra + CoA in the endoplasmic reticulum. MAR03658 (EC 2.3.1.26), encoded by SOAT1 or SOAT2.
- cholesterol-ester-15-tetra + H2O -> cholesterol + H+ + nervonic acid in the endoplasmic reticulum. MAR03717 (EC 3.1.1.13), encoded by LIPA or CEL. Closed in the default model.
- cholesterol + hexacosanoyl-CoA -> cholesterol-ester-hexacosa + CoA in the endoplasmic reticulum. MAR03659 (EC 2.3.1.26), encoded by SOAT1 or SOAT2.
- cholesterol-ester-hexacosa + H2O -> cerotic acid + cholesterol + H+ in the endoplasmic reticulum. MAR03718 (EC 3.1.1.13), encoded by LIPA or CEL. Closed in the default model.
- cholesterol + hexacosenoyl-CoA -> cholesterol-ester-hexecose + CoA in the endoplasmic reticulum. MAR03660 (EC 2.3.1.26), encoded by SOAT1 or SOAT2.
- cholesterol-ester-hexecose + H2O -> cholesterol + H+ + ximenic acid in the endoplasmic reticulum. MAR03719 (EC 3.1.1.13), encoded by LIPA or CEL. Closed in the default model.
- cholesterol + linolenoyl-CoA -> cholesterol-ester-linolen + CoA in the endoplasmic reticulum. MAR03661 (EC 2.3.1.26), encoded by SOAT1 or SOAT2. PMID 2760547, 7822296, 9242919.
- cholesterol-ester-linolen + H2O -> cholesterol + H+ + linolenate in the endoplasmic reticulum. MAR03720 (EC 3.1.1.13), encoded by LIPA or CEL. PMID 11230747, 8112342. Closed in the default model.
- (6Z,9Z,12Z,15Z)-octadecatetraenoyl-CoA + cholesterol -> cholesterol-ester-6,9,12,15-octa + CoA in the endoplasmic reticulum. MAR03662 (EC 2.3.1.26), encoded by SOAT1 or SOAT2.
- cholesterol-ester-6,9,12,15-octa + H2O -> cholesterol + H+ + stearidonic acid in the endoplasmic reticulum. MAR03721 (EC 3.1.1.13), encoded by LIPA or CEL. Closed in the default model.
- (8Z,11Z,14Z,17Z)-eicosatetraenoyl-CoA + cholesterol -> cholesterol-ester-8,11,14,17-eico + CoA in the endoplasmic reticulum. MAR03663 (EC 2.3.1.26), encoded by SOAT1 or SOAT2.
- cholesterol-ester-8,11,14,17-eico + H2O -> cholesterol + H+ + omega-3-arachidonic acid in the endoplasmic reticulum. MAR03722 (EC 3.1.1.13), encoded by LIPA or CEL. Closed in the default model.
- (5Z,8Z,11Z,14Z,17Z)-eicosapentaenoyl-CoA + cholesterol -> cholesterol-ester-5,8,11,14,17-eico + CoA in the endoplasmic reticulum. MAR03664 (EC 2.3.1.26), encoded by SOAT1 or SOAT2.
- cholesterol-ester-5,8,11,14,17-eico + H2O -> cholesterol + EPA + H+ in the endoplasmic reticulum. MAR03723 (EC 3.1.1.13), encoded by LIPA or CEL. Closed in the default model.
- (7Z,10Z,13Z,16Z,19Z)-docosapentaenoyl-CoA + cholesterol -> cholesterol-ester-7,10,13,16,19-docosa + CoA in the endoplasmic reticulum. MAR03665 (EC 2.3.1.26), encoded by SOAT1 or SOAT2.
- cholesterol-ester-7,10,13,16,19-docosa + H2O -> cholesterol + DPA + H+ in the endoplasmic reticulum. MAR03724 (EC 3.1.1.13), encoded by LIPA or CEL. Closed in the default model.
- (9Z,12Z,15Z,18Z,21Z)-tetracosapentaenoyl-CoA + cholesterol -> cholesterol-ester-9,12,15,18,21-tetra + CoA in the endoplasmic reticulum. MAR03666 (EC 2.3.1.26), encoded by SOAT1 or SOAT2.
- cholesterol-ester-9,12,15,18,21-tetra + H2O -> (9Z,12Z,15Z,18Z,21Z)-TPA + cholesterol + H+ in the endoplasmic reticulum. MAR03725 (EC 3.1.1.13), encoded by LIPA or CEL. Closed in the default model.
- (6Z,9Z,12Z,15Z,18Z,21Z)-tetracosahexaenoyl-CoA + cholesterol -> cholesterol-ester-6,9,12,15,18,21-tetra + CoA in the endoplasmic reticulum. MAR03667 (EC 2.3.1.26), encoded by SOAT1 or SOAT2.
- cholesterol-ester-6,9,12,15,18,21-tetra + H2O -> (6Z,9Z,12Z,15Z,18Z,21Z)-THA + cholesterol + H+ in the endoplasmic reticulum. MAR03726 (EC 3.1.1.13), encoded by LIPA or CEL. Closed in the default model.
- (4Z,7Z,10Z,13Z,16Z,19Z)-docosahexaenoyl-CoA + cholesterol -> cholesterol-ester-4,7,10,13,16,19-doco + CoA in the endoplasmic reticulum. MAR03668 (EC 2.3.1.26), encoded by SOAT1 or SOAT2.
- cholesterol-ester-4,7,10,13,16,19-doco + H2O -> cholesterol + DHA + H+ in the endoplasmic reticulum. MAR03727 (EC 3.1.1.13), encoded by LIPA or CEL. Closed in the default model.
- (11Z,14Z,17Z)-eicosatrienoyl-CoA + cholesterol -> cholesterol-ester-11,14,17-eico + CoA in the endoplasmic reticulum. MAR03669 (EC 2.3.1.26), encoded by SOAT1 or SOAT2.
- cholesterol-ester-11,14,17-eico + H2O -> (11Z,14Z,17Z)-eicosatrienoic acid + cholesterol + H+ in the endoplasmic reticulum. MAR03728 (EC 3.1.1.13), encoded by LIPA or CEL. Closed in the default model.
- 13,16,19-docosatrienoyl-CoA + cholesterol -> cholesterol-ester-13,16,19-doco + CoA in the endoplasmic reticulum. MAR03670 (EC 2.3.1.26), encoded by SOAT1 or SOAT2.
- cholesterol-ester-13,16,19-doco + H2O -> 13,16,19-docosatrienoic acid + cholesterol + H+ in the endoplasmic reticulum. MAR03729 (EC 3.1.1.13), encoded by LIPA or CEL. Closed in the default model.
- 10,13,16,19-docosatetraenoyl-CoA + cholesterol -> cholesterol-ester-10,13,16,19-docosa + CoA in the endoplasmic reticulum. MAR03671 (EC 2.3.1.26), encoded by SOAT1 or SOAT2.
- 12,15,18,21-tetracosatetraenoyl-CoA + cholesterol -> cholesterol-ester-12,15,18,21-tetracosa + CoA in the endoplasmic reticulum. MAR03672 (EC 2.3.1.26), encoded by SOAT1 or SOAT2.
- cholesterol + linoleoyl-CoA -> cholesterol-ester-lin + CoA in the endoplasmic reticulum. MAR03673 (EC 2.3.1.26), encoded by SOAT1 or SOAT2. PMID 2760547, 7822296, 9242919.
- cholesterol-ester-lin + H2O -> cholesterol + H+ + linoleate in the endoplasmic reticulum. MAR03732 (EC 3.1.1.13), encoded by LIPA or CEL. PMID 11230747, 8112342. Closed in the default model.
- cholesterol + gamma-linolenoyl-CoA -> cholesterol-ester-gamma-lin + CoA in the endoplasmic reticulum. MAR03674 (EC 2.3.1.26), encoded by SOAT1 or SOAT2. PMID 2760547, 7822296, 9242919.
- cholesterol-ester-gamma-lin + H2O -> cholesterol + gamma-linolenate + H+ in the endoplasmic reticulum. MAR03733 (EC 3.1.1.13), encoded by LIPA or CEL. PMID 11230747, 8112342. Closed in the default model.
- cholesterol + dihomo-gamma-linolenoyl-CoA -> cholesterol-ester-dihomo-gamma + CoA in the endoplasmic reticulum. MAR03675 (EC 2.3.1.26), encoded by SOAT1 or SOAT2.
- cholesterol-ester-dihomo-gamma + H2O -> cholesterol + dihomo-gamma-linolenate + H+ in the endoplasmic reticulum. MAR03734 (EC 3.1.1.13), encoded by LIPA or CEL. Closed in the default model.
- arachidonyl-CoA + cholesterol -> cholesterol-ester-arach + CoA in the endoplasmic reticulum. MAR03676 (EC 2.3.1.26), encoded by SOAT1 or SOAT2. PMID 2760547, 7822296, 9242919.
- cholesterol-ester-arach + H2O -> arachidonate + cholesterol + H+ in the endoplasmic reticulum. MAR03735 (EC 3.1.1.13), encoded by LIPA or CEL. PMID 11230747, 8112342. Closed in the default model.
- (7Z,10Z,13Z,16Z)-docosatetraenoyl-CoA + cholesterol -> cholesterol-ester-7,10,13,16-docosa + CoA in the endoplasmic reticulum. MAR03677 (EC 2.3.1.26), encoded by SOAT1 or SOAT2.
- cholesterol-ester-7,10,13,16-docosa + H2O -> adrenic acid + cholesterol + H+ in the endoplasmic reticulum. MAR03736 (EC 3.1.1.13), encoded by LIPA or CEL. Closed in the default model.
- (9Z,12Z,15Z,18Z)-tetracosatetraenoyl-CoA + cholesterol -> cholesterol-ester-9,12,15,18-tetraco + CoA in the endoplasmic reticulum. MAR03678 (EC 2.3.1.26), encoded by SOAT1 or SOAT2.
- cholesterol-ester-9,12,15,18-tetraco + H2O -> (9Z,12Z,15Z,18Z)-TTA + cholesterol + H+ in the endoplasmic reticulum. MAR03737 (EC 3.1.1.13), encoded by LIPA or CEL. Closed in the default model.
- (6Z,9Z,12Z,15Z,18Z)-tetracosapentaenoyl-CoA + cholesterol -> cholesterol-ester-6,9,12,15,18-tetraco + CoA in the endoplasmic reticulum. MAR03679 (EC 2.3.1.26), encoded by SOAT1 or SOAT2.
- cholesterol-ester-6,9,12,15,18-tetraco + H2O -> (6Z,9Z,12Z,15Z,18Z)-TPA + cholesterol + H+ in the endoplasmic reticulum. MAR03738 (EC 3.1.1.13), encoded by LIPA or CEL. Closed in the default model.
- (4Z,7Z,10Z,13Z,16Z)-docosapentaenoyl-CoA + cholesterol -> cholesterol-ester-4,7,10,13,16-docosa + CoA in the endoplasmic reticulum. MAR03680 (EC 2.3.1.26), encoded by SOAT1 or SOAT2.
- cholesterol-ester-4,7,10,13,16-docosa + H2O -> (4Z,7Z,10Z,13Z,16Z)-DPA + cholesterol + H+ in the endoplasmic reticulum. MAR03739 (EC 3.1.1.13), encoded by LIPA or CEL. Closed in the default model.
- (11Z,14Z)-eicosadienoyl-CoA + cholesterol -> cholesterol-ester-11,14-eicosa + CoA in the endoplasmic reticulum. MAR03681 (EC 2.3.1.26), encoded by SOAT1 or SOAT2.
- cholesterol-ester-11,14-eicosa + H2O -> (11Z,14Z)-eicosadienoic acid + cholesterol + H+ in the endoplasmic reticulum. MAR03740 (EC 3.1.1.13), encoded by LIPA or CEL. Closed in the default model.
- (13Z,16Z)-docosadienoyl-CoA + cholesterol -> cholesterol-ester-13,16-docosa + CoA in the endoplasmic reticulum. MAR03682 (EC 2.3.1.26), encoded by SOAT1 or SOAT2.
- cholesterol-ester-13,16-docosa + H2O -> (13Z,16Z)-docosadienoic acid + cholesterol + H+ in the endoplasmic reticulum. MAR03741 (EC 3.1.1.13), encoded by LIPA or CEL. Closed in the default model.
- 10,13,16-docosatrienoyl-CoA + cholesterol -> cholesterol-ester-10,13,16-docosa + CoA in the endoplasmic reticulum. MAR03683 (EC 2.3.1.26), encoded by SOAT1 or SOAT2.

Subsystem: Formation and hydrolysis of cholesterol esters